One subsystem of EMBL GEMs Cronobacter sakazakii ATCC 29544, a genome-scale metabolic model of Cronobacter sakazakii ATCC 29544: 3 reactions and 1 gene.
The model file names no subsystems; reactions are grouped by the subsystem or pathway that their identifiers have in BiGG, VMH, KEGG or MetaCyc, so a group may be only a fragment of its pathway.

- H2O + Mannotetraose -> D-Mannose + Mannotriose (beta-1,4) in the cytosol. Mannase, encoded by CsakCS931_RS05995.
- H2O + Mannotriose (beta-1,4) -> D-Mannose + Mannobiose (beta-1,4) in the cytosol. Mannase, encoded by CsakCS931_RS05995.
- H2O + Mannobiose (beta-1,4) -> 2 D-Mannose in the cytosol. Mannase, encoded by CsakCS931_RS05995.

Subsystem: Mannan Metabolism